Glucosinolate biosynthesis in butyrate-producing bacterium SSC/2
Subsystem of Path2Models BMID000000142178, a genome-scale metabolic model of butyrate-producing bacterium SSC/2. It holds 3 reactions and 2 genes.
The model assigns no subsystems; reactions are grouped by the KEGG pathway of their KEGG reaction, so a group may be only a fragment of its pathway. Arrows are two-way because the pipeline did not curate directions.

1. L-Valine:2-oxoglutarate aminotransferase, EC 2.6.1.42, 2.6.1.6
   3-methyl-2-oxobutanoate + L-glutamate <=> L-valine zwitterion + 2-oxoglutarate  (intracellular)
   Genes: CL2_08340 or CL2_25400

2. L-Isoleucine:2-oxoglutarate aminotransferase, EC 2.6.1.42, 2.6.1.67
   2-oxoglutarate + L-isoleucine zwitterion <=> (S)-3-methyl-2-oxovalerate + L-glutamate  (intracellular)
   Genes: CL2_08340

3. L-Leucine:2-oxoglutarate aminotransferase, EC 2.6.1.42, 2.6.1.6, 2.6.1.67
   4-methyl-2-oxopentanoate + L-glutamate <=> L-leucine zwitterion + 2-oxoglutarate  (intracellular)
   Genes: CL2_08340